Lactobacillus aviarius subsp. aviarius DSM 20655 (Tjmoutinho/Lactobacillus): Reactions with no subsystem (part 1 of 2)
Organism: Ligilactobacillus aviarius subsp. aviarius DSM 20655
289 reactions and 174 genes.

1. [Acyl-carrier-protein] acetyltransferase
   CoA + Myristoyl-ACP <-> Myristoyl-CoA + ACP  (cytosol)
   Genes: 1423821_._4_._peg_._42

2. stearyl-ACP:[acyl-carrier-protein] transferase, EC 2.3.1.3
   CoA + H+ + Octodecanoyl-ACP <-> strcoa + ACP  (cytosol)
   Genes: 1423821_._4_._peg_._42

3. 13-methyl-tetra-decanoyl-ACP:[acyl-carrier-protein] transferase, EC 2.3.1.0
   CoA + 2 H+ + 13-methyl-tetra-decanoyl-ACP <-> fa3coa + ACP  (cytosol)
   Genes: 1423821_._4_._peg_._42

4. 2-methylbutanoyl-CoA:[acyl-carrier-protein] transferase, EC 2.3.1.0
   2-Methylbutyryl-CoA + ACP <-> CoA + H+ + 2-methylbutyryl-ACP  (cytosol)
   Genes: 1423821_._4_._peg_._42

5. 4-methyl-3-oxo-hexanoyl-ACP:malonyl-[acyl-carrier-protein] C-acyltransferase (decarboxylating), EC 2.3.1.0
   Malonyl-acyl-carrierprotein- + 2-methylbutyryl-ACP -> CO2 + ACP + 4-methyl-3-oxo-hexanoyl-ACP  (cytosol)
   Genes: (1423821_._4_._peg_._40 or 1423821_._4_._peg_._644) and 1423821_._4_._peg_._44

6. 2-methylpropionyl-CoA:[acyl-carrier-protein] transferase, EC 2.3.1.0
   Isobutyryl-CoA + ACP <-> CoA + H+ + isobutyryl-ACP  (cytosol)
   Genes: 1423821_._4_._peg_._42

7. 2-methylpropionyl-ACP:malonyl-[acyl-carrier-protein] C-acyltransferase (decarboxylating), EC 2.3.1.0
   Malonyl-acyl-carrierprotein- + isobutyryl-ACP -> CO2 + ACP + 4-methyl-3-oxo-pentanoyl-ACP  (cytosol)
   Genes: (1423821_._4_._peg_._40 or 1423821_._4_._peg_._644) and 1423821_._4_._peg_._44

8. 14-methyl-hexa-decanoyl-ACP:[acyl-carrier-protein] transferase, EC 2.3.1.0
   CoA + 2 H+ + 14-methyl-hexa-decanoyl-ACP <-> fa12coa + ACP  (cytosol)
   Genes: 1423821_._4_._peg_._42

9. anteisoheptadecanoyl-glycerol-3-phosphate O-acyltransferase, EC 2.3.1.15
   Glycerol-3-phosphate + fa12coa -> CoA + 1-anteisoheptadecanoyl-sn-glycerol 3-phosphate  (cytosol)

10. anteisoheptadecanoyl-1-acylglycerol-3-phosphate O-acyltransferase, EC 2.3.1.51
   fa12coa + 1-anteisoheptadecanoyl-sn-glycerol 3-phosphate -> CoA + H+ + 1,2-dianteisoheptadecanoyl-sn-glycerol 3-phosphate  (cytosol)

11. anteisoheptadecanoyl-phosphatidate cytidylyltransferase, EC 2.7.7.41
   CTP + 1,2-dianteisoheptadecanoyl-sn-glycerol 3-phosphate <-> PPi + H+ + CDP-1,2-dianteisoheptadecanoylglycerol  (cytosol)
   Genes: 1423821_._4_._peg_._389

12. anteisoheptadecanoyl-CDPdiacylglycerol:sn-glycerol-3-phosphate 3-phosphatidyltransferase, EC 2.7.8.5
   Glycerol-3-phosphate + CDP-1,2-dianteisoheptadecanoylglycerol <-> CMP + Dianteisoheptadecanoylphosphatidylglycerophosphate  (cytosol)
   Genes: 1423821_._4_._peg_._26

13. anteisoheptadecanoyl-Phosphatidylglycerophosphate phosphohydrolase, EC 3.1.3.27
   H2O + Dianteisoheptadecanoylphosphatidylglycerophosphate -> Phosphate + H+ + Dianteisoheptadecanoylphosphatidylglycerol  (cytosol)

14. anteisoheptadecanoyl-cardiolipin synthase
   2 Dianteisoheptadecanoylphosphatidylglycerol -> Glycerol + Anteisoheptadecanoylcardiolipin (B. subtilis)  (cytosol)

15. Glycerophosphodiester phosphodiesterase (Glycerophosphoglycerol), EC 3.1.4.46
   H2O + Glycerophosphoglycerol <-> H+ + Glycerol-3-phosphate + Glycerol  (cytosol)
   Genes: 1423821_._4_._peg_._1072

16. isopentadecanoyl-CDPdiacylglycerol:sn-glycerol-3-phosphate 3-phosphatidyltransferase, EC 2.7.8.5
   Glycerol-3-phosphate + CDP-1,2-diisopentadecanoylglycerol <-> CMP + Diisopentadecanoylphosphatidylglycerophosphate  (cytosol)
   Genes: 1423821_._4_._peg_._26

17. Lysophospholipase L2 (2-acylglycerophosphotidate, n-C12:0), EC 3.1.1.5
   H2O + 2-dodecanoyl-sn-glycerol 3-phosphate <-> 2 H+ + Glycerol-3-phosphate + ddca  (cytosol)
   Genes: 1423821_._4_._peg_._267

18. Lysophospholipase L1 (2-acylglycerophosphotidate, n-C12:0) (periplasm), EC 3.1.1.5
   H2O + 1-dodecanoyl-sn-glycerol 3-phosphate <-> H+ + Glycerol-3-phosphate + ddca  (cytosol)
   Genes: 1423821_._4_._peg_._267

19. Lysophospholipase L2 (2-acylglycerophosphotidate, n-C18:1), EC 3.1.1.5
   H2O + 2-octadec-11-enoyl-sn-glycerol 3-phosphate <-> 2 H+ + Glycerol-3-phosphate + octadecenoate  (cytosol)
   Genes: 1423821_._4_._peg_._267

20. Lysophospholipase L1 (2-acylglycerophosphotidate, n-C18:1) (periplasm), EC 3.1.1.5
   H2O + 1-octadec-11-enoyl-sn-glycerol 3-phosphate <-> 2 H+ + Glycerol-3-phosphate + octadecenoate  (cytosol)
   Genes: 1423821_._4_._peg_._267

21. anteisopentadecanoyl-CDPdiacylglycerol:sn-glycerol-3-phosphate 3-phosphatidyltransferase, EC 2.7.8.5
   Glycerol-3-phosphate + CDP-1,2-dianteisopentadecanoylglycerol <-> CMP + Dianteisopentadecanoylphosphatidylglycerophosphate  (cytosol)
   Genes: 1423821_._4_._peg_._26

22. Lysophospholipase L1 (2-acylglycerophosphotidate, n-C16:0) (periplasm), EC 3.1.1.5
   H2O + 1-hexadecanoyl-sn-glycerol 3-phosphate <-> 2 H+ + Glycerol-3-phosphate + Palmitate  (cytosol)
   Genes: 1423821_._4_._peg_._267

23. Phosphatidylglycerol synthase (n-C16:0), EC 2.7.8.5
   Glycerol-3-phosphate + CDP-1,2-dihexadecanoylglycerol <-> CMP + Phosphatidylglycerophosphate dihexadecanoyl  (cytosol)
   Genes: 1423821_._4_._peg_._26

24. Phosphatidylglycerol synthase (n-C18:1), EC 2.7.8.5
   Glycerol-3-phosphate + CDP-1,2-dioctadec-11-enoylglycerol <-> CMP + Phosphatidylglycerophosphate dioctadec-11-enoyl  (cytosol)
   Genes: 1423821_._4_._peg_._26

25. Lysophospholipase L2 (2-acylglycerophosphotidate, n-C18:0), EC 3.1.1.5
   H2O + 2-octadecanoyl-sn-glycerol 3-phosphate <-> 2 H+ + Glycerol-3-phosphate + ocdca  (cytosol)
   Genes: 1423821_._4_._peg_._267

26. Lysophospholipase L1 (2-acylglycerophosphotidate, n-C18:0) (periplasm), EC 3.1.1.5
   H2O + 1-octadecanoyl-sn-glycerol 3-phosphate <-> H+ + Glycerol-3-phosphate + ocdca  (cytosol)
   Genes: 1423821_._4_._peg_._267

27. isohexadecanoyl-CDPdiacylglycerol:sn-glycerol-3-phosphate 3-phosphatidyltransferase, EC 2.7.8.5
   Glycerol-3-phosphate + CDP-1,2-diisohexadecanoylglycerol <-> CMP + Diisohexadecanoylphosphatidylglycerophosphate  (cytosol)
   Genes: 1423821_._4_._peg_._26

28. Lysophospholipase L2 (2-acylglycerophosphotidate, n-C16:1), EC 3.1.1.5
   H2O + 2-hexadec-9-enoyl-sn-glycerol 3-phosphate <-> 2 H+ + Glycerol-3-phosphate + hexadecenoate  (cytosol)
   Genes: 1423821_._4_._peg_._267

29. Phosphatidylglycerol synthase (n-C18:0), EC 2.7.8.5
   Glycerol-3-phosphate + CDP-1,2-dioctadecanoylglycerol <-> CMP + Phosphatidylglycerophosphate dioctadecanoyl  (cytosol)
   Genes: 1423821_._4_._peg_._26

30. Lysophospholipase L2 (2-acylglycerophosphotidate, n-C16:0), EC 3.1.1.5
   H2O + 2-hexadecanoyl-sn-glycerol 3-phosphate <-> 2 H+ + Glycerol-3-phosphate + Palmitate  (cytosol)
   Genes: 1423821_._4_._peg_._267

31. Phosphatidylglycerol synthase (n-C14:1), EC 2.7.8.5
   Glycerol-3-phosphate + CDP-1,2-ditetradec-7-enoylglycerol <-> CMP + Phosphatidylglycerophosphate ditetradec-7-enoyl  (cytosol)
   Genes: 1423821_._4_._peg_._26

32. Lysophospholipase L2 (2-acylglycerophosphotidate, n-C14:0), EC 3.1.1.5
   H2O + 2-tetradecanoyl-sn-glycerol 3-phosphate <-> 2 H+ + Glycerol-3-phosphate + Myristic acid  (cytosol)
   Genes: 1423821_._4_._peg_._267

33. Phosphatidylglycerol synthase (n-C14:0), EC 2.7.8.5
   Glycerol-3-phosphate + CDP-1,2-ditetradecanoylglycerol <-> CMP + Phosphatidylglycerophosphate ditetradecanoyl  (cytosol)
   Genes: 1423821_._4_._peg_._26

34. isoheptadecanoyl-CDPdiacylglycerol:sn-glycerol-3-phosphate 3-phosphatidyltransferase, EC 2.7.8.5
   Glycerol-3-phosphate + CDP-1,2-diisoheptadecanoylglycerol <-> CMP + Diisoheptadecanoylphosphatidylglycerophosphate  (cytosol)
   Genes: 1423821_._4_._peg_._26

35. isoheptadecanoyl-Phosphatidylglycerophosphate phosphohydrolase, EC 3.1.3.27
   H2O + Diisoheptadecanoylphosphatidylglycerophosphate -> Phosphate + H+ + Diisoheptadecanoylphosphatidylglycerol  (cytosol)

36. isoheptadecanoyl-cardiolipin synthase
   2 Diisoheptadecanoylphosphatidylglycerol -> Glycerol + Isoheptadecanoylcardiolipin (B. subtilis)  (cytosol)

37. GramPositiveBiomass auto biomass
   41.2914 ATP + 0.00793966 NAD + 0.00793966 NADP + 0.00793966 CoA + 0.00793966 FAD + 0.00793966 Pyridoxal phosphate + 0.00793966 S-Adenosyl-L-methionine + 0.261005 L-Glutamate + 0.00793966 Heme + 0.00793966 Mn2+ + 0.409331 Glycine + 0.00793966 Zn2+ + 0.267561 L-Alanine + 0.0424026 GTP + 0.323695 L-Lysine + 0.148326 L-Aspartate + 0.00793966 GSH + 0.00793966 Sulfate + 0.193398 L-Arginine + 0.0261242 CTP + 0.261005 L-Glutamine + 0.216753 L-Serine + 0.00793966 TPP + 0.00793966 Cu2+ + 0.113498 L-Methionine + 0.0282247 UTP + 0.00793966 Ca2+ + 0.0544956 L-Tryptophan + 0.176189 L-Phenylalanine + 41.257 H+ + 0.11104 L-Tyrosine + 0.056954 L-Cysteine + 0.00793966 Tetrahydrofolate + 0.00793966 Cl- + 0.34746 L-Leucine + 0.0160961 dATP + 0.00793966 Putrescine + 0.0819482 L-Histidine + 0.161028 L-Proline + 0.148326 L-Asparagine + 0.00793966 Co2+ + 0.307716 L-Valine + 0.186842 L-Threonine + 0.00793966 Calomide + 0.00793966 10-Formyltetrahydrofolate + 0.00793966 K+ + 0.00793966 Riboflavin + 0.01078 dGTP + 0.00793966 Mg + 0.00793966 Spermidine + 0.270429 L-Isoleucine + 0.00793966 5-Methyltetrahydrofolate + 0.01078 dCTP + 0.0160961 TTP + 0.00793966 Siroheme + 0.00180606 Bactoprenyl diphosphate + 0.00793966 Fe2+ + 0.00793966 fe3 + 0.00180606 tcam + 0.00793966 ACP + 0.00793966 2-Demethylmenaquinone 8 + 0.00793966 Menaquinone 8 + 0.00858713 phosphatidylethanolamine dioctadecanoyl + 0.00858713 Phosphatidylglycerol dioctadecanoyl + 0.00793966 Ubiquinone-8 + 0.00180606 Peptidoglycan polymer (n subunits) + 0.00180606 glycerol teichoic acid (n=45), linked, unsubstituted + 0.00180606 glycerol teichoic acid (n=45), linked, D-ala substituted + 0.00180606 glycerol teichoic acid (n=45), linked, glucose substituted + 0.00858713 Diisoheptadecanoylphosphatidylethanolamine + 0.00858713 Dianteisoheptadecanoylphosphatidylethanolamine + 0.00858713 Diisoheptadecanoylphosphatidylglycerol + 0.00858713 Dianteisoheptadecanoylphosphatidylglycerol + 0.00180606 Stearoyllipoteichoic acid (n=24), linked, unsubstituted + 0.00180606 Isoheptadecanoyllipoteichoic acid (n=24), linked, unsubstituted + 0.00180606 Anteisoheptadecanoyllipoteichoic acid (n=24), linked, unsubstituted + 0.00180606 Stearoyllipoteichoic acid (n=24), linked, glucose substituted + 0.00180606 Isoheptadecanoyllipoteichoic acid (n=24), linked, glucose substituted + 0.00180606 Anteisoheptadecanoyllipoteichoic acid (n=24), linked, glucose substituted + 0.00180606 Stearoyllipoteichoic acid (n=24), linked, N-acetyl-D-glucosamine + 0.00180606 Isoheptadecanoyllipoteichoic acid (n=24), linked, N-acetyl-D-glucosamine + 0.00180606 Anteisoheptadecanoyllipoteichoic acid (n=24), linked, N-acetyl-D-glucosamine + 0.00180606 Stearoyllipoteichoic acid (n=24), linked, D-alanine substituted + 0.00180606 Isoheptadecanoyllipoteichoic acid (n=24), linked, D-alanine substituted + 0.00180606 Anteisoheptadecanoyllipoteichoic acid (n=24), linked, D-alanine substituted + 0.00858713 Stearoylcardiolipin (B. subtilis) + 0.00858713 Isoheptadecanoylcardiolipin (B. subtilis) + 0.00858713 Anteisoheptadecanoylcardiolipin (B. subtilis) + Protein biosynthesis + DNA replication + RNA transcription -> 45.354 H2O + 41.257 ADP + 41.2491 Phosphate + 0.184899 PPi + 0.00793966 Dimethylbenzimidazole + 0.00793966 Cobinamide + Biomass + 0.00793966 apo-ACP + 0.00722423 Peptidoglycan polymer (n-1 subunits)  (cytosol)

38. Peptidoglycan subunit synthesis
   Undecaprenyl-diphospho-N-acetylmuramoyl--N-acetylglucosamine-L-ala-D-glu-meso-2-6-diaminopimeloyl-D-ala-D-ala + Peptidoglycan polymer (n-1 subunits) <-> Bactoprenyl diphosphate + Peptidoglycan polymer (n subunits)  (cytosol)
   Genes: 1423821_._4_._peg_._1308 or 1423821_._4_._peg_._290

39. Teichoic acid (glucose substituted) export, EC 3.6.3.40
   Prenol-45n teichoic acid-glucose substituted + Peptidoglycan polymer (n-1 subunits) -> H+ + Undecaprenylphosphate + glycerol teichoic acid (n=45), linked, glucose substituted  (cytosol)

40. Teichoic acid (unsubstituted) export, EC 3.6.3.40
   Prenol-45n teichoic acid + Peptidoglycan polymer (n-1 subunits) -> H+ + Undecaprenylphosphate + glycerol teichoic acid (n=45), linked, unsubstituted  (cytosol)

41. Teichoic acid (D-alanine substituted) export, EC 3.6.3.40
   Prenol-45n teichoic acid-alanine substituted + Peptidoglycan polymer (n-1 subunits) -> H+ + Undecaprenylphosphate + glycerol teichoic acid (n=45), linked, D-ala substituted  (cytosol)

42. Lysophospholipase L1 (2-acylglycerophosphotidate, n-C16:1) (periplasm), EC 3.1.1.5
   H2O + 1-hexadec-9-enoyl-sn-glycerol 3-phosphate <-> 2 H+ + Glycerol-3-phosphate + hexadecenoate  (cytosol)
   Genes: 1423821_._4_._peg_._267

43. isotetradecanoyl-CDPdiacylglycerol:sn-glycerol-3-phosphate 3-phosphatidyltransferase, EC 2.7.8.5
   Glycerol-3-phosphate + CDP-1,2-diisotetradecanoylglycerol <-> CMP + Diisotetradecanoylphosphatidylglycerophosphate  (cytosol)
   Genes: 1423821_._4_._peg_._26

44. Lysophospholipase L1 (2-acylglycerophosphotidate, n-C14:0) (periplasm), EC 3.1.1.5
   H2O + 1-tetradecanoyl-sn-glycerol 3-phosphate <-> H+ + Glycerol-3-phosphate + Myristic acid  (cytosol)
   Genes: 1423821_._4_._peg_._267

45. Phosphatidylglycerol synthase (n-C12:0), EC 2.7.8.5
   Glycerol-3-phosphate + CDP-1,2-didodecanoylglycerol <-> CMP + Phosphatidylglycerophosphate didodecanoyl  (cytosol)
   Genes: 1423821_._4_._peg_._26

46. Phosphatidylglycerol synthase (n-C16:1), EC 2.7.8.5
   Glycerol-3-phosphate + CDP-1,2-dihexadec-9-enoylglycerol <-> CMP + Phosphatidylglycerophosphate dihexadec-9-enoyl  (cytosol)
   Genes: 1423821_._4_._peg_._26

47. isoheptadecanoyl-glycerol-3-phosphate O-acyltransferase, EC 2.3.1.15
   Glycerol-3-phosphate + fa11coa -> CoA + 1-isoheptadecanoyl-sn-glycerol 3-phosphate  (cytosol)

48. isoheptadecanoyl-1-acylglycerol-3-phosphate O-acyltransferase, EC 2.3.1.51
   fa11coa + 1-isoheptadecanoyl-sn-glycerol 3-phosphate -> CoA + H+ + 1,2-diisoheptadecanoyl-sn-glycerol 3-phosphate  (cytosol)

49. isoheptadecanoyl-phosphatidate cytidylyltransferase, EC 2.7.7.41
   CTP + 1,2-diisoheptadecanoyl-sn-glycerol 3-phosphate <-> PPi + H+ + CDP-1,2-diisoheptadecanoylglycerol  (cytosol)
   Genes: 1423821_._4_._peg_._389

50. isoheptadecanoyl-CDPdiacylglycerol-serine O-phosphatidyltransferase, EC 2.7.8.8
   L-Serine + CDP-1,2-diisoheptadecanoylglycerol -> CMP + 2 H+ + Diisoheptadecanoylphosphatidylserine  (cytosol)

51. isoheptadecanoyl-phosphatidylserine decarboxylase, EC 4.1.1.65
   2 H+ + Diisoheptadecanoylphosphatidylserine -> CO2 + Diisoheptadecanoylphosphatidylethanolamine  (cytosol)

52. isoheptadecanoyl-phosphatidic acid phosphatase, EC 3.1.3.4
   H2O + 1,2-diisoheptadecanoyl-sn-glycerol 3-phosphate -> Phosphate + H+ + 1,2-Diisoheptadecanoyl-sn-glycerol  (cytosol)

53. isoheptadecanoyl-UDP-glucosyltransferase (monoglucosyl)
   UDP-glucose + 1,2-Diisoheptadecanoyl-sn-glycerol -> UDP + Monoglucosyl-1,2 diisoheptadecanoylglycerol  (cytosol)

54. isoheptadecanoyl-UDP-glucosyltransferase (diglucosyl)
   UDP-glucose + Monoglucosyl-1,2 diisoheptadecanoylglycerol -> UDP + Diglucosyl-1,2 diisoheptadecanoylglycerol  (cytosol)

55. isoheptadecanoyl-lipoteichoic acid synthesis (n=24), linked, unsubstituted, EC 2.7.8.12
   24 CDPglycerol + Diglucosyl-1,2 diisoheptadecanoylglycerol -> 24 CMP + 24 H+ + Isoheptadecanoyllipoteichoic acid (n=24), linked, unsubstituted  (cytosol)

56. isoheptadecanoyl-lipoteichoic acid synthesis (n=24), unlinked, D-alanine substituted
   24 ATP + 24 D-Alanine + Isoheptadecanoyllipoteichoic acid (n=24), linked, unsubstituted -> 24 PPi + 24 AMP + 48 H+ + Isoheptadecanoyllipoteichoic acid (n=24), linked, D-alanine substituted  (cytosol)
   Genes: 1423821_._4_._peg_._340

57. isoheptadecanoyl-lipoteichoic acid synthesis (n=24), linked, N-acetylglucosamine substituted, EC 2.7.8.-
   24 UDP-N-acetylglucosamine + Isoheptadecanoyllipoteichoic acid (n=24), linked, unsubstituted -> 24 UDP + Isoheptadecanoyllipoteichoic acid (n=24), linked, N-acetyl-D-glucosamine  (cytosol)

58. isoheptadecanoyl-lipoteichoic acid synthesis (n=24), linked, glucose substituted, EC 2.4.1.52
   24 UDP-glucose + Isoheptadecanoyllipoteichoic acid (n=24), linked, unsubstituted -> 24 UDP + Isoheptadecanoyllipoteichoic acid (n=24), linked, glucose substituted  (cytosol)

59. Lysophospholipase L2 (2-acylglycerophosphoethanolamine, n-C14:0), EC 3.1.1.5
   H2O + 2-Acyl-sn-glycero-3-phosphoethanolamine tetradecanoyl <-> H+ + Glycerophosphoethanolamine + Myristic acid  (cytosol)
   Genes: 1423821_._4_._peg_._267

60. Lysophospholipase L1 (2-acylglycerophosphoethanolamine, n-C16:1) (periplasm), EC 3.1.1.5
   H2O + 1-Acyl-sn-glycero-3-phosphoethanolamine hexadec-9-enoyl <-> H+ + Glycerophosphoethanolamine + hexadecenoate  (cytosol)
   Genes: 1423821_._4_._peg_._267

61. Lysophospholipase L2 (2-acylglycerophosphoethanolamine, n-C12:0), EC 3.1.1.5
   H2O + 2-Acyl-sn-glycero-3-phosphoethanolamine dodecanoyl <-> H+ + Glycerophosphoethanolamine + ddca  (cytosol)
   Genes: 1423821_._4_._peg_._267

62. Lysophospholipase L1 (2-acylglycerophosphoethanolamine, n-C18:1) (periplasm), EC 3.1.1.5
   H2O + L-2-Lysophosphatidylethanolamine <-> H+ + Glycerophosphoethanolamine + octadecenoate  (cytosol)
   Genes: 1423821_._4_._peg_._267

63. Lysophospholipase L2 (2-acylglycerophosphoethanolamine, n-C16:0), EC 3.1.1.5
   H2O + 2-Acyl-sn-glycero-3-phosphoethanolamine (n-C16:0) <-> H+ + Palmitate + Glycerophosphoethanolamine  (cytosol)
   Genes: 1423821_._4_._peg_._267

64. Lysophospholipase L1 (2-acylglycerophosphoglycerol, n-C16:0) (periplasm), EC 3.1.1.5
   H2O + 1-Acyl-sn-glycero-3-phosphoglycerol hexadecanoyl <-> H+ + Palmitate + Glycerophosphoglycerol  (cytosol)
   Genes: 1423821_._4_._peg_._267

65. Lysophospholipase L2 (2-acylglycerophosphoglycerol, n-C16:0), EC 3.1.1.5
   H2O + 2-Acyl-sn-glycero-3-phosphoglycerol hexadecanoyl <-> H+ + Palmitate + Glycerophosphoglycerol  (cytosol)
   Genes: 1423821_._4_._peg_._267

66. Lysophospholipase L1 (2-acylglycerophosphoethanolamine, n-C16:0) (periplasm), EC 3.1.1.5
   H2O + 1-Acyl-sn-glycero-3-phosphoethanolamine hexadecanoyl <-> H+ + Palmitate + Glycerophosphoethanolamine  (cytosol)
   Genes: 1423821_._4_._peg_._267

67. Lysophospholipase L2 (2-acylglycerophosphoethanolamine, n-C18:1), EC 3.1.1.5
   H2O + 2-Acyl-sn-glycero-3-phosphoethanolamine octadec-11-enoyl <-> H+ + Glycerophosphoethanolamine + octadecenoate  (cytosol)
   Genes: 1423821_._4_._peg_._267

68. Lysophospholipase L2 (2-acylglycerophosphoethanolamine, n-C18:0), EC 3.1.1.5
   H2O + 2-Acyl-sn-glycero-3-phosphoethanolamine (n-C18:0) <-> H+ + Glycerophosphoethanolamine + ocdca  (cytosol)
   Genes: 1423821_._4_._peg_._267

69. Lysophospholipase L1 (2-acylglycerophosphoethanolamine, n-C14:0) (periplasm), EC 3.1.1.5
   H2O + 1-Acyl-sn-glycero-3-phosphoethanolamine tetradecanoyl <-> H+ + Glycerophosphoethanolamine + Myristic acid  (cytosol)
   Genes: 1423821_._4_._peg_._267

70. Lysophospholipase L1 (2-acylglycerophosphoethanolamine, n-C12:0) (periplasm), EC 3.1.1.5
   H2O + 1-Acyl-sn-glycero-3-phosphoethanolamine dodecanoyl <-> H+ + Glycerophosphoethanolamine + ddca  (cytosol)
   Genes: 1423821_._4_._peg_._267

71. Lysophospholipase L1 (2-acylglycerophosphoethanolamine, n-C14:1) (periplasm), EC 3.1.1.5
   H2O + 1-Acyl-sn-glycero-3-phosphoethanolamine tetradec-7-enoyl <-> H+ + Glycerophosphoethanolamine + tetradecenoate  (cytosol)
   Genes: 1423821_._4_._peg_._267

72. Lysophospholipase L2 (2-acylglycerophosphoethanolamine, n-C16:1), EC 3.1.1.5
   H2O + 2-Acyl-sn-glycero-3-phosphoethanolamine hexadec-9-enoyl <-> H+ + Glycerophosphoethanolamine + hexadecenoate  (cytosol)
   Genes: 1423821_._4_._peg_._267

73. Lysophospholipase L1 (2-acylglycerophosphoglycerol, n-C16:1) (periplasm), EC 3.1.1.5
   H2O + 1-Acyl-sn-glycero-3-phosphoglycerol hexadec-9-enoyl <-> H+ + Glycerophosphoglycerol + hexadecenoate  (cytosol)
   Genes: 1423821_._4_._peg_._267

74. Lysophospholipase L2 (2-acylglycerophosphoglycerol, n-C12:0), EC 3.1.1.5
   H2O + 2-Acyl-sn-glycero-3-phosphoglycerol dodecanoyl <-> H+ + ddca + Glycerophosphoglycerol  (cytosol)
   Genes: 1423821_._4_._peg_._267

75. Lysophospholipase L1 (2-acylglycerophosphoglycerol, n-C12:0) (periplasm), EC 3.1.1.5
   H2O + 1-Acyl-sn-glycero-3-phosphoglycerol dodecanoyl <-> H+ + ddca + Glycerophosphoglycerol  (cytosol)
   Genes: 1423821_._4_._peg_._267

76. Lysophospholipase L1 (2-acylglycerophosphoglycerol, n-C18:0) (periplasm), EC 3.1.1.5
   H2O + 1-Acyl-sn-glycero-3-phosphoglycerol octadecanoyl <-> H+ + ocdca + Glycerophosphoglycerol  (cytosol)
   Genes: 1423821_._4_._peg_._267

77. Lysophospholipase L2 (2-acylglycerophosphoglycerol, n-C18:0), EC 3.1.1.5
   H2O + 2-Acyl-sn-glycero-3-phosphoglycerol octadecanoyl <-> H+ + ocdca + Glycerophosphoglycerol  (cytosol)
   Genes: 1423821_._4_._peg_._267

78. Phospholipase A1 (phosphatidylethanolamine, n-C18:0) (periplasm), EC 3.1.1.32
   H+ + ocdca + 2-Acyl-sn-glycero-3-phosphoethanolamine (n-C18:0) -> H2O + phosphatidylethanolamine dioctadecanoyl  (cytosol)

79. Phospholipase A2 (phosphatidylglycerol, n-C18:0) (periplasm), EC 3.1.1.4
   H+ + ocdca + 1-Acyl-sn-glycero-3-phosphoglycerol octadecanoyl -> H2O + Phosphatidylglycerol dioctadecanoyl  (cytosol)

80. stearoyl-cardiolipin synthase
   2 Phosphatidylglycerol dioctadecanoyl -> Glycerol + Stearoylcardiolipin (B. subtilis)  (cytosol)

81. Phospholipase A1 (phosphatidate, n-C18:0) (periplasm), EC 3.1.1.32
   H+ + ocdca + 2-octadecanoyl-sn-glycerol 3-phosphate -> H2O + 1,2-dioctadecanoyl-sn-glycerol 3-phosphate  (cytosol)

82. CDP-diacylglycerol synthetase (n-C18:0), EC 2.7.7.41
   CTP + 1,2-dioctadecanoyl-sn-glycerol 3-phosphate <-> PPi + H+ + CDP-1,2-dioctadecanoylglycerol  (cytosol)
   Genes: 1423821_._4_._peg_._389

83. Phosphatidate phosphatase (n-C18:0), EC 3.1.3.4
   H2O + 1,2-dioctadecanoyl-sn-glycerol 3-phosphate -> Phosphate + H+ + 1,2-Diacyl-sn-glycerol dioctadecanoyl  (cytosol)

84. stearoyl-UDP-glucosyltransferase (monoglucosyl)
   UDP-glucose + 1,2-Diacyl-sn-glycerol dioctadecanoyl -> UDP + Monoglucosyl-1,2 distearoylglycerol  (cytosol)

85. stearoyl-UDP-glucosyltransferase (diglucosyl)
   UDP-glucose + Monoglucosyl-1,2 distearoylglycerol -> UDP + Diglucosyl-1,2 distearoylglycerol  (cytosol)

86. stearoyl-lipoteichoic acid synthesis (n=24), linked, unsubstituted, EC 2.7.8.12
   24 CDPglycerol + Diglucosyl-1,2 distearoylglycerol -> 24 CMP + 24 H+ + Stearoyllipoteichoic acid (n=24), linked, unsubstituted  (cytosol)

87. stearoyl-lipoteichoic acid synthesis (n=24), unlinked, D-alanine substituted
   24 ATP + 24 D-Alanine + Stearoyllipoteichoic acid (n=24), linked, unsubstituted -> 24 PPi + 24 AMP + 48 H+ + Stearoyllipoteichoic acid (n=24), linked, D-alanine substituted  (cytosol)
   Genes: 1423821_._4_._peg_._340

88. stearoyl-lipoteichoic acid synthesis (n=24), linked, N-acetylglucosamine substituted, EC 2.7.8.-
   24 UDP-N-acetylglucosamine + Stearoyllipoteichoic acid (n=24), linked, unsubstituted -> 24 UDP + Stearoyllipoteichoic acid (n=24), linked, N-acetyl-D-glucosamine  (cytosol)

89. stearoyl-lipoteichoic acid synthesis (n=24), linked, glucose substituted, EC 2.4.1.52
   24 UDP-glucose + Stearoyllipoteichoic acid (n=24), linked, unsubstituted -> 24 UDP + Stearoyllipoteichoic acid (n=24), linked, glucose substituted  (cytosol)

90. Lysophospholipase L1 (2-acylglycerophosphoglycerol, n-C14:1) (periplasm), EC 3.1.1.5
   H2O + 1-Acyl-sn-glycero-3-phosphoglycerol tetradec-7-enoyl <-> H+ + Glycerophosphoglycerol + tetradecenoate  (cytosol)
   Genes: 1423821_._4_._peg_._267

91. Lysophospholipase L2 (2-acylglycerophosphoglycerol, n-C14:0), EC 3.1.1.5
   H2O + 2-Acyl-sn-glycero-3-phosphoglycerol tetradecanoyl <-> H+ + Glycerophosphoglycerol + Myristic acid  (cytosol)
   Genes: 1423821_._4_._peg_._267

92. Lysophospholipase L2 (2-acylglycerophosphoglycerol, n-C18:1), EC 3.1.1.5
   H2O + 2-Acyl-sn-glycero-3-phosphoglycerol octadec-11-enoyl <-> H+ + Glycerophosphoglycerol + octadecenoate  (cytosol)
   Genes: 1423821_._4_._peg_._267

93. Lysophospholipase L1 (2-acylglycerophosphoglycerol, n-C14:0) (periplasm), EC 3.1.1.5
   H2O + 1-Acyl-sn-glycero-3-phosphoglycerol tetradecanoyl <-> H+ + Glycerophosphoglycerol + Myristic acid  (cytosol)
   Genes: 1423821_._4_._peg_._267

94. Lysophospholipase L1 (2-acylglycerophosphoglycerol, n-C18:1) (periplasm), EC 3.1.1.5
   H2O + 1-Acyl-sn-glycero-3-phosphoglycerol octadec-11-enoyl <-> H+ + Glycerophosphoglycerol + octadecenoate  (cytosol)
   Genes: 1423821_._4_._peg_._267

95. Lysophospholipase L2 (2-acylglycerophosphoglycerol, n-C16:1), EC 3.1.1.5
   H2O + 2-Acyl-sn-glycero-3-phosphoglycerol hexadec-9-enoyl <-> H+ + Glycerophosphoglycerol + hexadecenoate  (cytosol)
   Genes: 1423821_._4_._peg_._267

96. anteisoheptadecanoyl-CDPdiacylglycerol-serine O-phosphatidyltransferase, EC 2.7.8.8
   L-Serine + CDP-1,2-dianteisoheptadecanoylglycerol -> CMP + 2 H+ + Dianteisoheptadecanoylphosphatidylserine  (cytosol)

97. anteisoheptadecanoyl-phosphatidylserine decarboxylase, EC 4.1.1.65
   2 H+ + Dianteisoheptadecanoylphosphatidylserine -> CO2 + Dianteisoheptadecanoylphosphatidylethanolamine  (cytosol)

98. anteisoheptadecanoyl-phosphatidic acid phosphatase, EC 3.1.3.4
   H2O + 1,2-dianteisoheptadecanoyl-sn-glycerol 3-phosphate -> Phosphate + H+ + 1,2-Dianteisoheptadecanoyl-sn-glycerol  (cytosol)

99. anteisoheptadecanoyl-UDP-glucosyltransferase (monoglucosyl)
   UDP-glucose + 1,2-Dianteisoheptadecanoyl-sn-glycerol -> UDP + Monoglucosyl-1,2 dianteisoheptadecanoylglycerol  (cytosol)

100. anteisoheptadecanoyl-UDP-glucosyltransferase (diglucosyl)
   UDP-glucose + Monoglucosyl-1,2 dianteisoheptadecanoylglycerol -> UDP + Diglucosyl-1,2 dianteisoheptadecanoylglycerol  (cytosol)

101. anteisoheptadecanoyl-lipoteichoic acid synthesis (n=24), linked, unsubstituted, EC 2.7.8.12
   24 CDPglycerol + Diglucosyl-1,2 dianteisoheptadecanoylglycerol -> 24 CMP + 24 H+ + Anteisoheptadecanoyllipoteichoic acid (n=24), linked, unsubstituted  (cytosol)

102. anteisoheptadecanoyl-lipoteichoic acid synthesis (n=24), unlinked, D-alanine substituted
   24 ATP + 24 D-Alanine + Anteisoheptadecanoyllipoteichoic acid (n=24), linked, unsubstituted -> 24 PPi + 24 AMP + 48 H+ + Anteisoheptadecanoyllipoteichoic acid (n=24), linked, D-alanine substituted  (cytosol)
   Genes: 1423821_._4_._peg_._340

103. anteisoheptadecanoyl-lipoteichoic acid synthesis (n=24), linked, glucose substituted, EC 2.4.1.52
   24 UDP-glucose + Anteisoheptadecanoyllipoteichoic acid (n=24), linked, unsubstituted -> 24 UDP + Anteisoheptadecanoyllipoteichoic acid (n=24), linked, glucose substituted  (cytosol)

104. anteisoheptadecanoyl-lipoteichoic acid synthesis (n=24), linked, N-acetylglucosamine substituted, EC 2.7.8.-
   24 UDP-N-acetylglucosamine + Anteisoheptadecanoyllipoteichoic acid (n=24), linked, unsubstituted -> 24 UDP + Anteisoheptadecanoyllipoteichoic acid (n=24), linked, N-acetyl-D-glucosamine  (cytosol)

105. 12-methyl-tetra-decanoyl-ACP:[acyl-carrier-protein] transferase, EC 2.3.1.0
   CoA + 2 H+ + 12-methyl-tetra-decanoyl-ACP <-> fa4coa + ACP  (cytosol)
   Genes: 1423821_._4_._peg_._42

106. 12-methyl-tridecanoyl-ACP:[acyl-carrier-protein] transferase, EC 2.3.1.0
   CoA + 2 H+ + 12-methyl-tridecanoyl-ACP <-> fa1coa + ACP  (cytosol)
   Genes: 1423821_._4_._peg_._42

107. 15-methyl-hexa-decanoyl-ACP:[acyl-carrier-protein] transferase, EC 2.3.1.0
   CoA + 2 H+ + 15-methyl-hexa-decanoyl-ACP <-> fa11coa + ACP  (cytosol)
   Genes: 1423821_._4_._peg_._42

108. 14-methyl-pentadecanoyl-ACP:[acyl-carrier-protein] transferase, EC 2.3.1.0
   CoA + 2 H+ + 14-methyl-pentadecanoyl-ACP <-> fa6coa + ACP  (cytosol)
   Genes: 1423821_._4_._peg_._42

109. 3-methylbutanoyl-CoA:[acyl-carrier-protein] transferase, EC 2.3.1.0
   Isovaleryl-CoA + ACP <-> CoA + H+ + isovaleryl-ACP  (cytosol)
   Genes: 1423821_._4_._peg_._42

110. 3-methylbutanoyl-ACP:malonyl-[acyl-carrier-protein] C-acyltransferase (decarboxylating), EC 2.3.1.0
   Malonyl-acyl-carrierprotein- + isovaleryl-ACP -> CO2 + ACP + 5-methyl-3-oxo-hexanoyl-ACP  (cytosol)
   Genes: (1423821_._4_._peg_._40 or 1423821_._4_._peg_._644) and 1423821_._4_._peg_._44

111. 5-methyl-3-oxo-hexanoyl-ACP:NADP+ oxidoreductase, EC 1.1.1.0
   NADPH + H+ + 5-methyl-3-oxo-hexanoyl-ACP -> NADP + 5-methyl-3-hydroxy-hexanoyl-ACP  (cytosol)

112. 5-methyl-3-hydroxy-hexanoyl-ACP hydro-lyase, EC 4.2.1.0
   5-methyl-3-hydroxy-hexanoyl-ACP -> H2O + 5-methyl-trans-hex-2-enoyl-ACP  (cytosol)

113. 5-methyl-trans-hex-2-enoyl-ACP:NAD+ oxidoreductase (A-specific), EC 1.3.1.0
   NADH + H+ + 5-methyl-trans-hex-2-enoyl-ACP -> NAD + 5-methyl-hexanoyl-ACP  (cytosol)
   Genes: 1423821_._4_._peg_._50

114. 5-methyl-hexanoyl-ACP:malonyl-[acyl-carrier-protein] C-acyltransferase (decarboxylating), EC 2.3.1.0
   Malonyl-acyl-carrierprotein- + 5-methyl-hexanoyl-ACP -> CO2 + ACP + 7-methyl-3-oxo-octanoyl-ACP  (cytosol)
   Genes: (1423821_._4_._peg_._40 or 1423821_._4_._peg_._644) and 1423821_._4_._peg_._44

115. 7-methyl-3-oxo-octanoyl-ACP:NADP+ oxidoreductase, EC 1.1.1.0
   NADPH + H+ + 7-methyl-3-oxo-octanoyl-ACP -> NADP + 7-methyl-3-hydroxy-octanoyl-ACP  (cytosol)

116. 7-methyl-3-hydroxy-octanoyl-ACP hydro-lyase, EC 4.2.1.0
   7-methyl-3-hydroxy-octanoyl-ACP -> H2O + 7-methyl-trans-oct-2-enoyl-ACP  (cytosol)

117. 7-methyl-trans-oct-2-enoyl-ACP:NAD+ oxidoreductase (A-specific), EC 1.3.1.0
   NADH + H+ + 7-methyl-trans-oct-2-enoyl-ACP -> NAD + 7-methyl-octanoyl-ACP  (cytosol)
   Genes: 1423821_._4_._peg_._50

118. 7-methyl-octanoyl-ACP:malonyl-[acyl-carrier-protein] C-acyltransferase (decarboxylating), EC 2.3.1.0
   Malonyl-acyl-carrierprotein- + 7-methyl-octanoyl-ACP -> CO2 + ACP + 9-methyl-3-oxo-decanoyl-ACP  (cytosol)
   Genes: (1423821_._4_._peg_._40 or 1423821_._4_._peg_._644) and 1423821_._4_._peg_._44

119. 9-methyl-3-oxo-decanoyl-ACP:NADP+ oxidoreductase, EC 1.1.1.0
   NADPH + H+ + 9-methyl-3-oxo-decanoyl-ACP -> NADP + 9-methyl-3-hydroxy-decanoyl-ACP  (cytosol)

120. 9-methyl-3-hydroxy-decanoyl-ACP hydro-lyase, EC 4.2.1.0
   9-methyl-3-hydroxy-decanoyl-ACP -> H2O + 9-methyl-trans-dec-2-enoyl-ACP  (cytosol)

121. 9-methyl-trans-dec-2-enoyl-ACP:NAD+ oxidoreductase (A-specific), EC 1.3.1.0
   NADH + H+ + 9-methyl-trans-dec-2-enoyl-ACP -> NAD + 9-methyl-decanoyl-ACP  (cytosol)
   Genes: 1423821_._4_._peg_._50

122. 9-methyl-decanoyl-ACP:malonyl-[acyl-carrier-protein] C-acyltransferase (decarboxylating), EC 2.3.1.0
   Malonyl-acyl-carrierprotein- + 9-methyl-decanoyl-ACP -> CO2 + ACP + 11-methyl-3-oxo-dodecanoyl-ACP  (cytosol)
   Genes: (1423821_._4_._peg_._40 or 1423821_._4_._peg_._644) and 1423821_._4_._peg_._44

123. 11-methyl-3-oxo-dodecanoyl-ACP:NADP+ oxidoreductase, EC 1.1.1.0
   NADPH + H+ + 11-methyl-3-oxo-dodecanoyl-ACP -> NADP + 11-methyl-3-hydroxy-dodecanoyl-ACP  (cytosol)

124. 11-methyl-3-hydroxy-dodecanoyl-ACP hydro-lyase, EC 4.2.1.0
   11-methyl-3-hydroxy-dodecanoyl-ACP -> H2O + 11-methyl-trans-dodec-2-enoyl-ACP  (cytosol)

125. 11-methyl-trans-dodec-2-enoyl-ACP:NAD+ oxidoreductase (A-specific), EC 1.3.1.0
   NADH + H+ + 11-methyl-trans-dodec-2-enoyl-ACP -> NAD + 11-methyl-dodecanoyl-ACP  (cytosol)
   Genes: 1423821_._4_._peg_._50

126. 11-methyl-dodecanoyl-ACP:malonyl-[acyl-carrier-protein] C-acyltransferase (decarboxylating), EC 2.3.1.0
   Malonyl-acyl-carrierprotein- + 11-methyl-dodecanoyl-ACP -> CO2 + ACP + 13-methyl-3-oxo-tetra-decanoyl-ACP  (cytosol)
   Genes: (1423821_._4_._peg_._40 or 1423821_._4_._peg_._644) and 1423821_._4_._peg_._44

127. 13-methyl-3-oxo-tetra-decanoyl-ACP:NADP+ oxidoreductase, EC 1.1.1.0
   NADPH + H+ + 13-methyl-3-oxo-tetra-decanoyl-ACP -> NADP + 13-methyl-3-hydroxy-tetra-decanoyl-ACP  (cytosol)

128. 13-methyl-3-hydroxy-tetra-decanoyl-ACP hydro-lyase, EC 4.2.1.0
   13-methyl-3-hydroxy-tetra-decanoyl-ACP -> H2O + 13-methyl-trans-tetra-dec-2-enoyl-ACP  (cytosol)

129. 13-methyl-trans-tetra-dec-2-enoyl-ACP:NAD+ oxidoreductase (A-specific), EC 1.3.1.0
   NADH + H+ + 13-methyl-trans-tetra-dec-2-enoyl-ACP -> NAD + 13-methyl-tetra-decanoyl-ACP  (cytosol)
   Genes: 1423821_._4_._peg_._50

130. 13-methyl-tetra-decanoyl-ACP:malonyl-[acyl-carrier-protein] C-acyltransferase (decarboxylating), EC 2.3.1.0
   Malonyl-acyl-carrierprotein- + 13-methyl-tetra-decanoyl-ACP -> CO2 + ACP + 15-methyl-3-oxo-hexa-decanoyl-ACP  (cytosol)
   Genes: (1423821_._4_._peg_._40 or 1423821_._4_._peg_._644) and 1423821_._4_._peg_._44

131. 15-methyl-3-oxo-hexa-decanoyl-ACP:NADP+ oxidoreductase, EC 1.1.1.0
   NADPH + H+ + 15-methyl-3-oxo-hexa-decanoyl-ACP -> NADP + 15-methyl-3-hydroxy-hexa-decanoyl-ACP  (cytosol)

132. 15-methyl-3-hydroxy-hexa-decanoyl-ACP hydro-lyase, EC 4.2.1.0
   15-methyl-3-hydroxy-hexa-decanoyl-ACP -> H2O + 15-methyl-trans-hexa-dec-2-enoyl-ACP  (cytosol)

133. 15-methyl-trans-hexa-dec-2-enoyl-ACP:NAD+ oxidoreductase (A-specific), EC 1.3.1.0
   NADH + H+ + 15-methyl-trans-hexa-dec-2-enoyl-ACP -> NAD + 15-methyl-hexa-decanoyl-ACP  (cytosol)
   Genes: 1423821_._4_._peg_._50